One subsystem of Geobacillus thermoglucosidasius genome-scale model (biosustain/p-thermo), a genome-scale metabolic model of an organism or community that the file does not name: 8 reactions and 19 genes.

1. UTP:alpha-D-glucose-1-phosphate uridylyltransferase, EC 2.7.7.9, 2.7.7.64
   UTP + D-Glucose -> Pyrophosphate + UDP-glucose + H+  (cytosol)
   Genes: RTMO02542 or RTMO02543 or RTMO00242 or RTMO02540 or RTMO02020
   Rhea 19889; KEGG R00289; MetaNetX MNXR143121

2. ATP:glycerol 3-phosphotransferase, EC 2.7.1.30
   Glycerol + ATP -> H+ + ADP + sn-Glycerol  (cytosol)
   Genes: RTMO03692
   Rhea 21644; KEGG R00847; MetaNetX MNXR100348

3. acyl-CoA:sn-glycerol-3-phosphate 1-O-acyltransferase, EC 2.3.1.15
   sn-Glycerol + Acyl coenzyme A <-> CoA + 1-Acyl-sn-glycerol 3-phosphate  (cytosol)
   KEGG R00851

4. acyl-CoA:1-acyl-sn-glycerol-3-phosphate 2-O-acyltransferase, EC 2.3.1.51
   Acyl coenzyme A + 1-Acyl-sn-glycerol 3-phosphate <-> CoA + Phosphatidate  (cytosol)
   KEGG R02241

5. glycerol:NAD+ 2-oxidoreductase, EC 1.1.1.6
   Glycerol + NAD+ <-> Glycerone + NADH + H+  (cytosol)
   Genes: RTMO01554 or RTMO03920
   Rhea 13769; KEGG R01034; MetaNetX MNXR100326

6. D-Glyceraldehyde:NAD+ oxidoreductase, EC 1.2.1.3
   H2O + NAD+ + D-Glyceraldehyde <-> D-Glycerate + NADH + 2 H+  (cytosol)
   Genes: RTMO02625 or RTMO02613 or RTMO01884 or RTMO03151 or RTMO00551 or RTMO03923 or RTMO02577
   Rhea 30783; KEGG R01752; MetaNetX MNXR100310

7. ATP:(R)-glycerate 3-phosphotransferase, EC 2.7.1.31
   ATP + D-Glycerate -> 3-Phospho-D-glycerate + ADP  (cytosol)
   Genes: RTMO02852 or RTMO00257
   Rhea 23516; KEGG R01514; MetaNetX MNXR100328

8. ATP:(R)-glycerate 2-phosphotransferase, EC 2.7.1.31, 2.7.1.165
   ATP + D-Glycerate -> 2-Phospho-D-glycerate + ADP  (cytosol)
   Genes: RTMO00724 or RTMO02852 or RTMO05107 or RTMO00257
   KEGG R08572; MetaNetX MNXR100329

Genes: RTMO02542, RTMO02543, RTMO00242, RTMO02540, RTMO02020, RTMO03692, RTMO01554, RTMO03920, RTMO02852, RTMO00257, RTMO02625, RTMO02613, RTMO01884, RTMO03151, RTMO00551, RTMO03923, RTMO02577, RTMO00724, RTMO05107

Subsystem: 00561 - Glycerolipid metabolism